One subsystem of Gut microbiome atlas model msp_1257, a genome-scale metabolic model of [Clostridium] sp. CAG:921 (metagenomic species pangenome msp_1257): 4 reactions.
The model file names no subsystems; reactions are grouped by the subsystem or pathway that their identifiers have in BiGG, VMH, KEGG or MetaCyc, so a group may be only a fragment of its pathway.

1. ATP:pyridoxal 5'-phosphotransferase, EC 2.7.1.35
   ATP + Pyridoxal -> ADP + Pyridoxal phosphate  (cytosol)

2. ATP:pyridoxal 5'-phosphotransferase, EC 2.7.1.35
   ATP + Pyridoxol -> ADP + Pyridoxine phosphate  (cytosol)

3. ATP:pyridoxal 5'-phosphotransferase, EC 2.7.1.35
   ATP + PM -> ADP + Pyridoxamine phosphate  (cytosol)

4. pyridoxine 5'-phosphate synthase, EC 2.6.99.2
   1-deoxy-D-xylulose5-phosphate + 3-Amino-2-oxopropyl phosphate -> 2 H2O + Phosphate + 2 H+ + Pyridoxine phosphate  (cytosol)

Subsystem: Vitamin B6 metabolism